modelPP_SOD (edkerk/pcSecYeastSpecies): Reactions with no subsystem (part 122 of 128)
Organism: Komagataella phaffii GS115
18082 reactions and 849 genes.

17822. r_PAS_FragD_0014_peptide_translation
   958 H2O + 479 ATP + 479 GTP + 6 L-Tyrosyl-tRNA(Tyr) + 19 L-Alanyl-tRNA(Ala) + 25 L-Arginyl-tRNA(Arg) + 7 L-Asparaginyl-tRNA(Asn) + 3 L-Cysteinyl-tRNA(Cys) + 15 L-Glutaminyl-tRNA(Gln) + 16 Glycyl-tRNA(Gly) + 5 L-Histidyl-tRNA(His) + 13 L-Isoleucyl-tRNA(Ile) + 17 L-Leucyl-tRNA(Leu) + 28 L-Lysine-tRNA (Lys) + 5 L-Methionyl-tRNA (Met) + 8 L-Phenylalanyl-tRNA(Phe) + 8 L-Prolyl-tRNA(Pro) + 9 L-Seryl-tRNA(Ser) + 8 L-Threonyl-tRNA(Thr) + 17 L-Valyl-tRNA(Val) + 11 L-Aspartyl-tRNA(Asp) + 19 L-Glutamyl-tRNA(Glu) → 958 H+ + 958 Phosphate + 479 ADP + 479 GDP + 6 tRNA(Tyr) + 19 tRNA(Ala) + 25 tRNA(Arg) + 7 tRNA(Asn) + 3 tRNA(Cys) + 15 tRNA(Gln) + 16 tRNA(Gly) + 5 tRNA(His) + 13 tRNA(Ile) + 17 tRNA(Leu) + 28 tRNA(Lys) + 5 tRNA(Met) + 8 tRNA(Phe) + 8 tRNA(Pro) + 9 tRNA(Ser) + 8 tRNA(Thr) + 17 tRNA(Val) + 11 tRNA(Asp) + 19 tRNA (Glu) + PAS_FragD_0014_peptide  (cytoplasm)

17823. r_PAS_c034_0038_peptide_translation
   1094 H2O + 547 ATP + 547 GTP + 11 L-Tyrosyl-tRNA(Tyr) + 7 L-Alanyl-tRNA(Ala) + 6 L-Arginyl-tRNA(Arg) + 19 L-Asparaginyl-tRNA(Asn) + 2 L-Cysteinyl-tRNA(Cys) + 15 L-Glutaminyl-tRNA(Gln) + 9 Glycyl-tRNA(Gly) + 2 L-Histidyl-tRNA(His) + 19 L-Isoleucyl-tRNA(Ile) + 47 L-Leucyl-tRNA(Leu) + 24 L-Lysine-tRNA (Lys) + 4 L-Methionyl-tRNA (Met) + 18 L-Phenylalanyl-tRNA(Phe) + 8 L-Prolyl-tRNA(Pro) + 16 L-Seryl-tRNA(Ser) + 10 L-Threonyl-tRNA(Thr) + L-Tryptophanyl-tRNA(Trp) + 11 L-Valyl-tRNA(Val) + 25 L-Aspartyl-tRNA(Asp) + 19 L-Glutamyl-tRNA(Glu) → 1094 H+ + 1094 Phosphate + 547 ADP + 547 GDP + 11 tRNA(Tyr) + 7 tRNA(Ala) + 6 tRNA(Arg) + 19 tRNA(Asn) + 2 tRNA(Cys) + 15 tRNA(Gln) + 9 tRNA(Gly) + 2 tRNA(His) + 19 tRNA(Ile) + 47 tRNA(Leu) + 24 tRNA(Lys) + 4 tRNA(Met) + 18 tRNA(Phe) + 8 tRNA(Pro) + 16 tRNA(Ser) + 10 tRNA(Thr) + tRNA(Trp) + 11 tRNA(Val) + 25 tRNA(Asp) + 19 tRNA (Glu) + PAS_c034_0038_peptide  (cytoplasm)

17824. r_PAS_c121_0005_peptide_translation
   1646 H2O + 823 ATP + 823 GTP + 11 L-Tyrosyl-tRNA(Tyr) + 21 L-Alanyl-tRNA(Ala) + 18 L-Arginyl-tRNA(Arg) + 12 L-Asparaginyl-tRNA(Asn) + 2 L-Cysteinyl-tRNA(Cys) + 9 L-Glutaminyl-tRNA(Gln) + 11 Glycyl-tRNA(Gly) + 6 L-Histidyl-tRNA(His) + 20 L-Isoleucyl-tRNA(Ile) + 37 L-Leucyl-tRNA(Leu) + 48 L-Lysine-tRNA (Lys) + 3 L-Methionyl-tRNA (Met) + 17 L-Phenylalanyl-tRNA(Phe) + 23 L-Prolyl-tRNA(Pro) + 40 L-Seryl-tRNA(Ser) + 22 L-Threonyl-tRNA(Thr) + 36 L-Valyl-tRNA(Val) + 32 L-Aspartyl-tRNA(Asp) + 43 L-Glutamyl-tRNA(Glu) → 1646 H+ + 1646 Phosphate + 823 ADP + 823 GDP + 11 tRNA(Tyr) + 21 tRNA(Ala) + 18 tRNA(Arg) + 12 tRNA(Asn) + 2 tRNA(Cys) + 9 tRNA(Gln) + 11 tRNA(Gly) + 6 tRNA(His) + 20 tRNA(Ile) + 37 tRNA(Leu) + 48 tRNA(Lys) + 3 tRNA(Met) + 17 tRNA(Phe) + 23 tRNA(Pro) + 40 tRNA(Ser) + 22 tRNA(Thr) + 36 tRNA(Val) + 32 tRNA(Asp) + 43 tRNA (Glu) + PAS_c121_0005_peptide  (cytoplasm)

17825. r_PAS_c131_0011_peptide_translation
   538 H2O + 269 ATP + 269 GTP + 13 L-Alanyl-tRNA(Ala) + 10 L-Arginyl-tRNA(Arg) + 5 L-Asparaginyl-tRNA(Asn) + 10 L-Glutaminyl-tRNA(Gln) + 4 Glycyl-tRNA(Gly) + 8 L-Isoleucyl-tRNA(Ile) + 13 L-Leucyl-tRNA(Leu) + 7 L-Lysine-tRNA (Lys) + 2 L-Methionyl-tRNA (Met) + 3 L-Phenylalanyl-tRNA(Phe) + 2 L-Prolyl-tRNA(Pro) + 13 L-Seryl-tRNA(Ser) + 3 L-Threonyl-tRNA(Thr) + 4 L-Tryptophanyl-tRNA(Trp) + 15 L-Valyl-tRNA(Val) + 13 L-Aspartyl-tRNA(Asp) + 9 L-Glutamyl-tRNA(Glu) → 538 H+ + 538 Phosphate + 269 ADP + 269 GDP + 13 tRNA(Ala) + 10 tRNA(Arg) + 5 tRNA(Asn) + 10 tRNA(Gln) + 4 tRNA(Gly) + 8 tRNA(Ile) + 13 tRNA(Leu) + 7 tRNA(Lys) + 2 tRNA(Met) + 3 tRNA(Phe) + 2 tRNA(Pro) + 13 tRNA(Ser) + 3 tRNA(Thr) + 4 tRNA(Trp) + 15 tRNA(Val) + 13 tRNA(Asp) + 9 tRNA (Glu) + PAS_c131_0011_peptide  (cytoplasm)

17826. r_PAS_chr1-1_0004_peptide_translation
   3754 H2O + 1877 ATP + 1877 GTP + 23 L-Tyrosyl-tRNA(Tyr) + 52 L-Alanyl-tRNA(Ala) + 40 L-Arginyl-tRNA(Arg) + 56 L-Asparaginyl-tRNA(Asn) + 9 L-Cysteinyl-tRNA(Cys) + 28 L-Glutaminyl-tRNA(Gln) + 61 Glycyl-tRNA(Gly) + 26 L-Histidyl-tRNA(His) + 61 L-Isoleucyl-tRNA(Ile) + 77 L-Leucyl-tRNA(Leu) + 61 L-Lysine-tRNA (Lys) + 18 L-Methionyl-tRNA (Met) + 51 L-Phenylalanyl-tRNA(Phe) + 34 L-Prolyl-tRNA(Pro) + 84 L-Seryl-tRNA(Ser) + 73 L-Threonyl-tRNA(Thr) + 9 L-Tryptophanyl-tRNA(Trp) + 74 L-Valyl-tRNA(Val) + 53 L-Aspartyl-tRNA(Asp) + 48 L-Glutamyl-tRNA(Glu) → 3754 H+ + 3754 Phosphate + 1877 ADP + 1877 GDP + 23 tRNA(Tyr) + 52 tRNA(Ala) + 40 tRNA(Arg) + 56 tRNA(Asn) + 9 tRNA(Cys) + 28 tRNA(Gln) + 61 tRNA(Gly) + 26 tRNA(His) + 61 tRNA(Ile) + 77 tRNA(Leu) + 61 tRNA(Lys) + 18 tRNA(Met) + 51 tRNA(Phe) + 34 tRNA(Pro) + 84 tRNA(Ser) + 73 tRNA(Thr) + 9 tRNA(Trp) + 74 tRNA(Val) + 53 tRNA(Asp) + 48 tRNA (Glu) + PAS_chr1-1_0004_peptide  (cytoplasm)

17827. r_PAS_chr1-1_0022_peptide_translation
   1474 H2O + 737 ATP + 737 GTP + 13 L-Tyrosyl-tRNA(Tyr) + 15 L-Alanyl-tRNA(Ala) + 10 L-Arginyl-tRNA(Arg) + 9 L-Asparaginyl-tRNA(Asn) + 2 L-Cysteinyl-tRNA(Cys) + 12 L-Glutaminyl-tRNA(Gln) + 11 Glycyl-tRNA(Gly) + 7 L-Histidyl-tRNA(His) + 22 L-Isoleucyl-tRNA(Ile) + 38 L-Leucyl-tRNA(Leu) + 42 L-Lysine-tRNA (Lys) + 6 L-Methionyl-tRNA (Met) + 12 L-Phenylalanyl-tRNA(Phe) + 20 L-Prolyl-tRNA(Pro) + 21 L-Seryl-tRNA(Ser) + 19 L-Threonyl-tRNA(Thr) + 8 L-Tryptophanyl-tRNA(Trp) + 14 L-Valyl-tRNA(Val) + 38 L-Aspartyl-tRNA(Asp) + 49 L-Glutamyl-tRNA(Glu) → 1474 H+ + 1474 Phosphate + 737 ADP + 737 GDP + 13 tRNA(Tyr) + 15 tRNA(Ala) + 10 tRNA(Arg) + 9 tRNA(Asn) + 2 tRNA(Cys) + 12 tRNA(Gln) + 11 tRNA(Gly) + 7 tRNA(His) + 22 tRNA(Ile) + 38 tRNA(Leu) + 42 tRNA(Lys) + 6 tRNA(Met) + 12 tRNA(Phe) + 20 tRNA(Pro) + 21 tRNA(Ser) + 19 tRNA(Thr) + 8 tRNA(Trp) + 14 tRNA(Val) + 38 tRNA(Asp) + 49 tRNA (Glu) + PAS_chr1-1_0022_peptide  (cytoplasm)

17828. r_PAS_chr1-1_0031_peptide_translation
   1634 H2O + 817 ATP + 817 GTP + 14 L-Tyrosyl-tRNA(Tyr) + 21 L-Alanyl-tRNA(Ala) + 25 L-Arginyl-tRNA(Arg) + 16 L-Asparaginyl-tRNA(Asn) + 8 L-Cysteinyl-tRNA(Cys) + 19 L-Glutaminyl-tRNA(Gln) + 22 Glycyl-tRNA(Gly) + 13 L-Histidyl-tRNA(His) + 16 L-Isoleucyl-tRNA(Ile) + 33 L-Leucyl-tRNA(Leu) + 38 L-Lysine-tRNA (Lys) + 7 L-Methionyl-tRNA (Met) + 12 L-Phenylalanyl-tRNA(Phe) + 12 L-Prolyl-tRNA(Pro) + 23 L-Seryl-tRNA(Ser) + 23 L-Threonyl-tRNA(Thr) + 3 L-Tryptophanyl-tRNA(Trp) + 25 L-Valyl-tRNA(Val) + 29 L-Aspartyl-tRNA(Asp) + 49 L-Glutamyl-tRNA(Glu) → 1634 H+ + 1634 Phosphate + 817 ADP + 817 GDP + 14 tRNA(Tyr) + 21 tRNA(Ala) + 25 tRNA(Arg) + 16 tRNA(Asn) + 8 tRNA(Cys) + 19 tRNA(Gln) + 22 tRNA(Gly) + 13 tRNA(His) + 16 tRNA(Ile) + 33 tRNA(Leu) + 38 tRNA(Lys) + 7 tRNA(Met) + 12 tRNA(Phe) + 12 tRNA(Pro) + 23 tRNA(Ser) + 23 tRNA(Thr) + 3 tRNA(Trp) + 25 tRNA(Val) + 29 tRNA(Asp) + 49 tRNA (Glu) + PAS_chr1-1_0031_peptide  (cytoplasm)

17829. r_PAS_chr1-1_0046_peptide_translation
   1146 H2O + 573 ATP + 573 GTP + 7 L-Tyrosyl-tRNA(Tyr) + 15 L-Alanyl-tRNA(Ala) + 26 L-Arginyl-tRNA(Arg) + 12 L-Asparaginyl-tRNA(Asn) + L-Cysteinyl-tRNA(Cys) + 13 L-Glutaminyl-tRNA(Gln) + 11 Glycyl-tRNA(Gly) + 10 L-Histidyl-tRNA(His) + 11 L-Isoleucyl-tRNA(Ile) + 30 L-Leucyl-tRNA(Leu) + 18 L-Lysine-tRNA (Lys) + 4 L-Methionyl-tRNA (Met) + 13 L-Phenylalanyl-tRNA(Phe) + 13 L-Prolyl-tRNA(Pro) + 19 L-Seryl-tRNA(Ser) + 17 L-Threonyl-tRNA(Thr) + L-Tryptophanyl-tRNA(Trp) + 25 L-Valyl-tRNA(Val) + 20 L-Aspartyl-tRNA(Asp) + 20 L-Glutamyl-tRNA(Glu) → 1146 H+ + 1146 Phosphate + 573 ADP + 573 GDP + 7 tRNA(Tyr) + 15 tRNA(Ala) + 26 tRNA(Arg) + 12 tRNA(Asn) + tRNA(Cys) + 13 tRNA(Gln) + 11 tRNA(Gly) + 10 tRNA(His) + 11 tRNA(Ile) + 30 tRNA(Leu) + 18 tRNA(Lys) + 4 tRNA(Met) + 13 tRNA(Phe) + 13 tRNA(Pro) + 19 tRNA(Ser) + 17 tRNA(Thr) + tRNA(Trp) + 25 tRNA(Val) + 20 tRNA(Asp) + 20 tRNA (Glu) + PAS_chr1-1_0046_peptide  (cytoplasm)

17830. r_PAS_chr1-1_0058_peptide_translation
   2006 H2O + 1003 ATP + 1003 GTP + 8 L-Tyrosyl-tRNA(Tyr) + 46 L-Alanyl-tRNA(Ala) + 26 L-Arginyl-tRNA(Arg) + 22 L-Asparaginyl-tRNA(Asn) + L-Cysteinyl-tRNA(Cys) + 16 L-Glutaminyl-tRNA(Gln) + 28 Glycyl-tRNA(Gly) + 4 L-Histidyl-tRNA(His) + 27 L-Isoleucyl-tRNA(Ile) + 48 L-Leucyl-tRNA(Leu) + 58 L-Lysine-tRNA (Lys) + 10 L-Methionyl-tRNA (Met) + 12 L-Phenylalanyl-tRNA(Phe) + 22 L-Prolyl-tRNA(Pro) + 40 L-Seryl-tRNA(Ser) + 21 L-Threonyl-tRNA(Thr) + 6 L-Tryptophanyl-tRNA(Trp) + 30 L-Valyl-tRNA(Val) + 35 L-Aspartyl-tRNA(Asp) + 41 L-Glutamyl-tRNA(Glu) → 2006 H+ + 2006 Phosphate + 1003 ADP + 1003 GDP + 8 tRNA(Tyr) + 46 tRNA(Ala) + 26 tRNA(Arg) + 22 tRNA(Asn) + tRNA(Cys) + 16 tRNA(Gln) + 28 tRNA(Gly) + 4 tRNA(His) + 27 tRNA(Ile) + 48 tRNA(Leu) + 58 tRNA(Lys) + 10 tRNA(Met) + 12 tRNA(Phe) + 22 tRNA(Pro) + 40 tRNA(Ser) + 21 tRNA(Thr) + 6 tRNA(Trp) + 30 tRNA(Val) + 35 tRNA(Asp) + 41 tRNA (Glu) + PAS_chr1-1_0058_peptide  (cytoplasm)

17831. r_PAS_chr1-1_0061_peptide_translation
   2190 H2O + 1095 ATP + 1095 GTP + 15 L-Tyrosyl-tRNA(Tyr) + 38 L-Alanyl-tRNA(Ala) + 27 L-Arginyl-tRNA(Arg) + 28 L-Asparaginyl-tRNA(Asn) + 4 L-Cysteinyl-tRNA(Cys) + 23 L-Glutaminyl-tRNA(Gln) + 35 Glycyl-tRNA(Gly) + 7 L-Histidyl-tRNA(His) + 37 L-Isoleucyl-tRNA(Ile) + 54 L-Leucyl-tRNA(Leu) + 51 L-Lysine-tRNA (Lys) + 11 L-Methionyl-tRNA (Met) + 24 L-Phenylalanyl-tRNA(Phe) + 21 L-Prolyl-tRNA(Pro) + 43 L-Seryl-tRNA(Ser) + 34 L-Threonyl-tRNA(Thr) + 2 L-Tryptophanyl-tRNA(Trp) + 29 L-Valyl-tRNA(Val) + 32 L-Aspartyl-tRNA(Asp) + 32 L-Glutamyl-tRNA(Glu) → 2190 H+ + 2190 Phosphate + 1095 ADP + 1095 GDP + 15 tRNA(Tyr) + 38 tRNA(Ala) + 27 tRNA(Arg) + 28 tRNA(Asn) + 4 tRNA(Cys) + 23 tRNA(Gln) + 35 tRNA(Gly) + 7 tRNA(His) + 37 tRNA(Ile) + 54 tRNA(Leu) + 51 tRNA(Lys) + 11 tRNA(Met) + 24 tRNA(Phe) + 21 tRNA(Pro) + 43 tRNA(Ser) + 34 tRNA(Thr) + 2 tRNA(Trp) + 29 tRNA(Val) + 32 tRNA(Asp) + 32 tRNA (Glu) + PAS_chr1-1_0061_peptide  (cytoplasm)

17832. r_PAS_chr1-1_0065_peptide_translation
   2846 H2O + 1423 ATP + 1423 GTP + 20 L-Tyrosyl-tRNA(Tyr) + 31 L-Alanyl-tRNA(Ala) + 17 L-Arginyl-tRNA(Arg) + 48 L-Asparaginyl-tRNA(Asn) + 4 L-Cysteinyl-tRNA(Cys) + 19 L-Glutaminyl-tRNA(Gln) + 30 Glycyl-tRNA(Gly) + 13 L-Histidyl-tRNA(His) + 50 L-Isoleucyl-tRNA(Ile) + 86 L-Leucyl-tRNA(Leu) + 60 L-Lysine-tRNA (Lys) + 6 L-Methionyl-tRNA (Met) + 30 L-Phenylalanyl-tRNA(Phe) + 28 L-Prolyl-tRNA(Pro) + 79 L-Seryl-tRNA(Ser) + 45 L-Threonyl-tRNA(Thr) + 3 L-Tryptophanyl-tRNA(Trp) + 56 L-Valyl-tRNA(Val) + 38 L-Aspartyl-tRNA(Asp) + 48 L-Glutamyl-tRNA(Glu) → 2846 H+ + 2846 Phosphate + 1423 ADP + 1423 GDP + 20 tRNA(Tyr) + 31 tRNA(Ala) + 17 tRNA(Arg) + 48 tRNA(Asn) + 4 tRNA(Cys) + 19 tRNA(Gln) + 30 tRNA(Gly) + 13 tRNA(His) + 50 tRNA(Ile) + 86 tRNA(Leu) + 60 tRNA(Lys) + 6 tRNA(Met) + 30 tRNA(Phe) + 28 tRNA(Pro) + 79 tRNA(Ser) + 45 tRNA(Thr) + 3 tRNA(Trp) + 56 tRNA(Val) + 38 tRNA(Asp) + 48 tRNA (Glu) + PAS_chr1-1_0065_peptide  (cytoplasm)

17833. r_PAS_chr1-1_0076_peptide_translation
   526 H2O + 263 ATP + 263 GTP + 3 L-Tyrosyl-tRNA(Tyr) + 7 L-Alanyl-tRNA(Ala) + 9 L-Arginyl-tRNA(Arg) + 7 L-Asparaginyl-tRNA(Asn) + L-Cysteinyl-tRNA(Cys) + 4 L-Glutaminyl-tRNA(Gln) + 11 Glycyl-tRNA(Gly) + 4 L-Histidyl-tRNA(His) + 13 L-Isoleucyl-tRNA(Ile) + 10 L-Leucyl-tRNA(Leu) + 10 L-Lysine-tRNA (Lys) + 4 L-Methionyl-tRNA (Met) + 6 L-Phenylalanyl-tRNA(Phe) + 3 L-Prolyl-tRNA(Pro) + 8 L-Seryl-tRNA(Ser) + 7 L-Threonyl-tRNA(Thr) + L-Tryptophanyl-tRNA(Trp) + 11 L-Valyl-tRNA(Val) + 6 L-Aspartyl-tRNA(Asp) + 6 L-Glutamyl-tRNA(Glu) → 526 H+ + 526 Phosphate + 263 ADP + 263 GDP + 3 tRNA(Tyr) + 7 tRNA(Ala) + 9 tRNA(Arg) + 7 tRNA(Asn) + tRNA(Cys) + 4 tRNA(Gln) + 11 tRNA(Gly) + 4 tRNA(His) + 13 tRNA(Ile) + 10 tRNA(Leu) + 10 tRNA(Lys) + 4 tRNA(Met) + 6 tRNA(Phe) + 3 tRNA(Pro) + 8 tRNA(Ser) + 7 tRNA(Thr) + tRNA(Trp) + 11 tRNA(Val) + 6 tRNA(Asp) + 6 tRNA (Glu) + PAS_chr1-1_0076_peptide  (cytoplasm)

17834. r_PAS_chr1-1_0088_peptide_translation
   802 H2O + 401 ATP + 401 GTP + 5 L-Tyrosyl-tRNA(Tyr) + 12 L-Alanyl-tRNA(Ala) + 8 L-Arginyl-tRNA(Arg) + 12 L-Asparaginyl-tRNA(Asn) + 12 L-Glutaminyl-tRNA(Gln) + 11 Glycyl-tRNA(Gly) + 8 L-Isoleucyl-tRNA(Ile) + 18 L-Leucyl-tRNA(Leu) + 26 L-Lysine-tRNA (Lys) + 5 L-Methionyl-tRNA (Met) + 2 L-Phenylalanyl-tRNA(Phe) + 12 L-Prolyl-tRNA(Pro) + 13 L-Seryl-tRNA(Ser) + 12 L-Threonyl-tRNA(Thr) + 4 L-Tryptophanyl-tRNA(Trp) + 11 L-Valyl-tRNA(Val) + 12 L-Aspartyl-tRNA(Asp) + 17 L-Glutamyl-tRNA(Glu) → 802 H+ + 802 Phosphate + 401 ADP + 401 GDP + 5 tRNA(Tyr) + 12 tRNA(Ala) + 8 tRNA(Arg) + 12 tRNA(Asn) + 12 tRNA(Gln) + 11 tRNA(Gly) + 8 tRNA(Ile) + 18 tRNA(Leu) + 26 tRNA(Lys) + 5 tRNA(Met) + 2 tRNA(Phe) + 12 tRNA(Pro) + 13 tRNA(Ser) + 12 tRNA(Thr) + 4 tRNA(Trp) + 11 tRNA(Val) + 12 tRNA(Asp) + 17 tRNA (Glu) + PAS_chr1-1_0088_peptide  (cytoplasm)

17835. r_PAS_chr1-1_0179_peptide_translation
   4766 H2O + 2383 ATP + 2383 GTP + 33 L-Tyrosyl-tRNA(Tyr) + 73 L-Alanyl-tRNA(Ala) + 65 L-Arginyl-tRNA(Arg) + 57 L-Asparaginyl-tRNA(Asn) + 3 L-Cysteinyl-tRNA(Cys) + 44 L-Glutaminyl-tRNA(Gln) + 66 Glycyl-tRNA(Gly) + 20 L-Histidyl-tRNA(His) + 51 L-Isoleucyl-tRNA(Ile) + 95 L-Leucyl-tRNA(Leu) + 125 L-Lysine-tRNA (Lys) + 26 L-Methionyl-tRNA (Met) + 49 L-Phenylalanyl-tRNA(Phe) + 54 L-Prolyl-tRNA(Pro) + 69 L-Seryl-tRNA(Ser) + 60 L-Threonyl-tRNA(Thr) + 11 L-Tryptophanyl-tRNA(Trp) + 71 L-Valyl-tRNA(Val) + 94 L-Aspartyl-tRNA(Asp) + 125 L-Glutamyl-tRNA(Glu) → 4766 H+ + 4766 Phosphate + 2383 ADP + 2383 GDP + 33 tRNA(Tyr) + 73 tRNA(Ala) + 65 tRNA(Arg) + 57 tRNA(Asn) + 3 tRNA(Cys) + 44 tRNA(Gln) + 66 tRNA(Gly) + 20 tRNA(His) + 51 tRNA(Ile) + 95 tRNA(Leu) + 125 tRNA(Lys) + 26 tRNA(Met) + 49 tRNA(Phe) + 54 tRNA(Pro) + 69 tRNA(Ser) + 60 tRNA(Thr) + 11 tRNA(Trp) + 71 tRNA(Val) + 94 tRNA(Asp) + 125 tRNA (Glu) + PAS_chr1-1_0179_peptide  (cytoplasm)

17836. r_PAS_chr1-1_0183_peptide_translation
   874 H2O + 437 ATP + 437 GTP + 5 L-Tyrosyl-tRNA(Tyr) + 9 L-Alanyl-tRNA(Ala) + 9 L-Arginyl-tRNA(Arg) + 14 L-Asparaginyl-tRNA(Asn) + 2 L-Cysteinyl-tRNA(Cys) + 9 L-Glutaminyl-tRNA(Gln) + 9 Glycyl-tRNA(Gly) + 2 L-Histidyl-tRNA(His) + 9 L-Isoleucyl-tRNA(Ile) + 27 L-Leucyl-tRNA(Leu) + 27 L-Lysine-tRNA (Lys) + 8 L-Methionyl-tRNA (Met) + 9 L-Phenylalanyl-tRNA(Phe) + 9 L-Prolyl-tRNA(Pro) + 18 L-Seryl-tRNA(Ser) + 8 L-Threonyl-tRNA(Thr) + L-Tryptophanyl-tRNA(Trp) + 22 L-Valyl-tRNA(Val) + 13 L-Aspartyl-tRNA(Asp) + 8 L-Glutamyl-tRNA(Glu) → 874 H+ + 874 Phosphate + 437 ADP + 437 GDP + 5 tRNA(Tyr) + 9 tRNA(Ala) + 9 tRNA(Arg) + 14 tRNA(Asn) + 2 tRNA(Cys) + 9 tRNA(Gln) + 9 tRNA(Gly) + 2 tRNA(His) + 9 tRNA(Ile) + 27 tRNA(Leu) + 27 tRNA(Lys) + 8 tRNA(Met) + 9 tRNA(Phe) + 9 tRNA(Pro) + 18 tRNA(Ser) + 8 tRNA(Thr) + tRNA(Trp) + 22 tRNA(Val) + 13 tRNA(Asp) + 8 tRNA (Glu) + PAS_chr1-1_0183_peptide  (cytoplasm)

17837. r_PAS_chr1-1_0186_peptide_translation
   2674 H2O + 1337 ATP + 1337 GTP + 17 L-Tyrosyl-tRNA(Tyr) + 44 L-Alanyl-tRNA(Ala) + 32 L-Arginyl-tRNA(Arg) + 37 L-Asparaginyl-tRNA(Asn) + 4 L-Cysteinyl-tRNA(Cys) + 25 L-Glutaminyl-tRNA(Gln) + 35 Glycyl-tRNA(Gly) + 16 L-Histidyl-tRNA(His) + 29 L-Isoleucyl-tRNA(Ile) + 68 L-Leucyl-tRNA(Leu) + 62 L-Lysine-tRNA (Lys) + 6 L-Methionyl-tRNA (Met) + 23 L-Phenylalanyl-tRNA(Phe) + 36 L-Prolyl-tRNA(Pro) + 46 L-Seryl-tRNA(Ser) + 36 L-Threonyl-tRNA(Thr) + 7 L-Tryptophanyl-tRNA(Trp) + 37 L-Valyl-tRNA(Val) + 44 L-Aspartyl-tRNA(Asp) + 64 L-Glutamyl-tRNA(Glu) → 2674 H+ + 2674 Phosphate + 1337 ADP + 1337 GDP + 17 tRNA(Tyr) + 44 tRNA(Ala) + 32 tRNA(Arg) + 37 tRNA(Asn) + 4 tRNA(Cys) + 25 tRNA(Gln) + 35 tRNA(Gly) + 16 tRNA(His) + 29 tRNA(Ile) + 68 tRNA(Leu) + 62 tRNA(Lys) + 6 tRNA(Met) + 23 tRNA(Phe) + 36 tRNA(Pro) + 46 tRNA(Ser) + 36 tRNA(Thr) + 7 tRNA(Trp) + 37 tRNA(Val) + 44 tRNA(Asp) + 64 tRNA (Glu) + PAS_chr1-1_0186_peptide  (cytoplasm)

17838. r_PAS_chr1-1_0187_peptide_translation
   19806 H2O + 9903 ATP + 9903 GTP + 120 L-Tyrosyl-tRNA(Tyr) + 296 L-Alanyl-tRNA(Ala) + 189 L-Arginyl-tRNA(Arg) + 286 L-Asparaginyl-tRNA(Asn) + 41 L-Cysteinyl-tRNA(Cys) + 226 L-Glutaminyl-tRNA(Gln) + 203 Glycyl-tRNA(Gly) + 89 L-Histidyl-tRNA(His) + 300 L-Isoleucyl-tRNA(Ile) + 558 L-Leucyl-tRNA(Leu) + 319 L-Lysine-tRNA (Lys) + 86 L-Methionyl-tRNA (Met) + 239 L-Phenylalanyl-tRNA(Phe) + 179 L-Prolyl-tRNA(Pro) + 432 L-Seryl-tRNA(Ser) + 250 L-Threonyl-tRNA(Thr) + 46 L-Tryptophanyl-tRNA(Trp) + 312 L-Valyl-tRNA(Val) + 356 L-Aspartyl-tRNA(Asp) + 424 L-Glutamyl-tRNA(Glu) → 19806 H+ + 19806 Phosphate + 9903 ADP + 9903 GDP + 120 tRNA(Tyr) + 296 tRNA(Ala) + 189 tRNA(Arg) + 286 tRNA(Asn) + 41 tRNA(Cys) + 226 tRNA(Gln) + 203 tRNA(Gly) + 89 tRNA(His) + 300 tRNA(Ile) + 558 tRNA(Leu) + 319 tRNA(Lys) + 86 tRNA(Met) + 239 tRNA(Phe) + 179 tRNA(Pro) + 432 tRNA(Ser) + 250 tRNA(Thr) + 46 tRNA(Trp) + 312 tRNA(Val) + 356 tRNA(Asp) + 424 tRNA (Glu) + PAS_chr1-1_0187_peptide  (cytoplasm)

17839. r_PAS_chr1-1_0189_peptide_translation
   666 H2O + 333 ATP + 333 GTP + L-Tyrosyl-tRNA(Tyr) + 16 L-Alanyl-tRNA(Ala) + 8 L-Arginyl-tRNA(Arg) + 6 L-Asparaginyl-tRNA(Asn) + L-Cysteinyl-tRNA(Cys) + 6 L-Glutaminyl-tRNA(Gln) + 12 Glycyl-tRNA(Gly) + 2 L-Histidyl-tRNA(His) + 17 L-Isoleucyl-tRNA(Ile) + 10 L-Leucyl-tRNA(Leu) + 18 L-Lysine-tRNA (Lys) + 3 L-Methionyl-tRNA (Met) + 4 L-Phenylalanyl-tRNA(Phe) + 12 L-Prolyl-tRNA(Pro) + 11 L-Seryl-tRNA(Ser) + 6 L-Threonyl-tRNA(Thr) + 13 L-Valyl-tRNA(Val) + 9 L-Aspartyl-tRNA(Asp) + 11 L-Glutamyl-tRNA(Glu) → 666 H+ + 666 Phosphate + 333 ADP + 333 GDP + tRNA(Tyr) + 16 tRNA(Ala) + 8 tRNA(Arg) + 6 tRNA(Asn) + tRNA(Cys) + 6 tRNA(Gln) + 12 tRNA(Gly) + 2 tRNA(His) + 17 tRNA(Ile) + 10 tRNA(Leu) + 18 tRNA(Lys) + 3 tRNA(Met) + 4 tRNA(Phe) + 12 tRNA(Pro) + 11 tRNA(Ser) + 6 tRNA(Thr) + 13 tRNA(Val) + 9 tRNA(Asp) + 11 tRNA (Glu) + PAS_chr1-1_0189_peptide  (cytoplasm)

17840. r_PAS_chr1-1_0199_peptide_translation
   2798 H2O + 1399 ATP + 1399 GTP + 17 L-Tyrosyl-tRNA(Tyr) + 27 L-Alanyl-tRNA(Ala) + 26 L-Arginyl-tRNA(Arg) + 50 L-Asparaginyl-tRNA(Asn) + 13 L-Cysteinyl-tRNA(Cys) + 29 L-Glutaminyl-tRNA(Gln) + 43 Glycyl-tRNA(Gly) + 12 L-Histidyl-tRNA(His) + 43 L-Isoleucyl-tRNA(Ile) + 78 L-Leucyl-tRNA(Leu) + 47 L-Lysine-tRNA (Lys) + 4 L-Methionyl-tRNA (Met) + 25 L-Phenylalanyl-tRNA(Phe) + 22 L-Prolyl-tRNA(Pro) + 58 L-Seryl-tRNA(Ser) + 37 L-Threonyl-tRNA(Thr) + 15 L-Tryptophanyl-tRNA(Trp) + 67 L-Valyl-tRNA(Val) + 50 L-Aspartyl-tRNA(Asp) + 36 L-Glutamyl-tRNA(Glu) → 2798 H+ + 2798 Phosphate + 1399 ADP + 1399 GDP + 17 tRNA(Tyr) + 27 tRNA(Ala) + 26 tRNA(Arg) + 50 tRNA(Asn) + 13 tRNA(Cys) + 29 tRNA(Gln) + 43 tRNA(Gly) + 12 tRNA(His) + 43 tRNA(Ile) + 78 tRNA(Leu) + 47 tRNA(Lys) + 4 tRNA(Met) + 25 tRNA(Phe) + 22 tRNA(Pro) + 58 tRNA(Ser) + 37 tRNA(Thr) + 15 tRNA(Trp) + 67 tRNA(Val) + 50 tRNA(Asp) + 36 tRNA (Glu) + PAS_chr1-1_0199_peptide  (cytoplasm)

17841. r_PAS_chr1-1_0216_peptide_translation
   978 H2O + 489 ATP + 489 GTP + 6 L-Tyrosyl-tRNA(Tyr) + 34 L-Alanyl-tRNA(Ala) + 11 L-Arginyl-tRNA(Arg) + 11 L-Asparaginyl-tRNA(Asn) + L-Cysteinyl-tRNA(Cys) + 11 L-Glutaminyl-tRNA(Gln) + 8 Glycyl-tRNA(Gly) + 3 L-Histidyl-tRNA(His) + 11 L-Isoleucyl-tRNA(Ile) + 25 L-Leucyl-tRNA(Leu) + 27 L-Lysine-tRNA (Lys) + 3 L-Methionyl-tRNA (Met) + 6 L-Phenylalanyl-tRNA(Phe) + 13 L-Prolyl-tRNA(Pro) + 10 L-Seryl-tRNA(Ser) + 14 L-Threonyl-tRNA(Thr) + 2 L-Tryptophanyl-tRNA(Trp) + 21 L-Valyl-tRNA(Val) + 8 L-Aspartyl-tRNA(Asp) + 19 L-Glutamyl-tRNA(Glu) → 978 H+ + 978 Phosphate + 489 ADP + 489 GDP + 6 tRNA(Tyr) + 34 tRNA(Ala) + 11 tRNA(Arg) + 11 tRNA(Asn) + tRNA(Cys) + 11 tRNA(Gln) + 8 tRNA(Gly) + 3 tRNA(His) + 11 tRNA(Ile) + 25 tRNA(Leu) + 27 tRNA(Lys) + 3 tRNA(Met) + 6 tRNA(Phe) + 13 tRNA(Pro) + 10 tRNA(Ser) + 14 tRNA(Thr) + 2 tRNA(Trp) + 21 tRNA(Val) + 8 tRNA(Asp) + 19 tRNA (Glu) + PAS_chr1-1_0216_peptide  (cytoplasm)

17842. r_PAS_chr1-1_0219_peptide_translation
   1022 H2O + 511 ATP + 511 GTP + 5 L-Tyrosyl-tRNA(Tyr) + 23 L-Alanyl-tRNA(Ala) + 24 L-Arginyl-tRNA(Arg) + 12 L-Asparaginyl-tRNA(Asn) + 8 L-Glutaminyl-tRNA(Gln) + 36 Glycyl-tRNA(Gly) + 8 L-Histidyl-tRNA(His) + 21 L-Isoleucyl-tRNA(Ile) + 16 L-Leucyl-tRNA(Leu) + 21 L-Lysine-tRNA (Lys) + 3 L-Methionyl-tRNA (Met) + 5 L-Phenylalanyl-tRNA(Phe) + 11 L-Prolyl-tRNA(Pro) + 13 L-Seryl-tRNA(Ser) + 14 L-Threonyl-tRNA(Thr) + L-Tryptophanyl-tRNA(Trp) + 17 L-Valyl-tRNA(Val) + 8 L-Aspartyl-tRNA(Asp) + 9 L-Glutamyl-tRNA(Glu) → 1022 H+ + 1022 Phosphate + 511 ADP + 511 GDP + 5 tRNA(Tyr) + 23 tRNA(Ala) + 24 tRNA(Arg) + 12 tRNA(Asn) + 8 tRNA(Gln) + 36 tRNA(Gly) + 8 tRNA(His) + 21 tRNA(Ile) + 16 tRNA(Leu) + 21 tRNA(Lys) + 3 tRNA(Met) + 5 tRNA(Phe) + 11 tRNA(Pro) + 13 tRNA(Ser) + 14 tRNA(Thr) + tRNA(Trp) + 17 tRNA(Val) + 8 tRNA(Asp) + 9 tRNA (Glu) + PAS_chr1-1_0219_peptide  (cytoplasm)

17843. r_PAS_chr1-1_0236_peptide_translation
   770 H2O + 385 ATP + 385 GTP + 7 L-Tyrosyl-tRNA(Tyr) + 8 L-Alanyl-tRNA(Ala) + 12 L-Arginyl-tRNA(Arg) + 11 L-Asparaginyl-tRNA(Asn) + 2 L-Cysteinyl-tRNA(Cys) + 6 L-Glutaminyl-tRNA(Gln) + 12 Glycyl-tRNA(Gly) + 6 L-Histidyl-tRNA(His) + 16 L-Isoleucyl-tRNA(Ile) + 12 L-Leucyl-tRNA(Leu) + 18 L-Lysine-tRNA (Lys) + 4 L-Methionyl-tRNA (Met) + 6 L-Phenylalanyl-tRNA(Phe) + 3 L-Prolyl-tRNA(Pro) + 12 L-Seryl-tRNA(Ser) + 9 L-Threonyl-tRNA(Thr) + 24 L-Valyl-tRNA(Val) + 9 L-Aspartyl-tRNA(Asp) + 15 L-Glutamyl-tRNA(Glu) → 770 H+ + 770 Phosphate + 385 ADP + 385 GDP + 7 tRNA(Tyr) + 8 tRNA(Ala) + 12 tRNA(Arg) + 11 tRNA(Asn) + 2 tRNA(Cys) + 6 tRNA(Gln) + 12 tRNA(Gly) + 6 tRNA(His) + 16 tRNA(Ile) + 12 tRNA(Leu) + 18 tRNA(Lys) + 4 tRNA(Met) + 6 tRNA(Phe) + 3 tRNA(Pro) + 12 tRNA(Ser) + 9 tRNA(Thr) + 24 tRNA(Val) + 9 tRNA(Asp) + 15 tRNA (Glu) + PAS_chr1-1_0236_peptide  (cytoplasm)

17844. r_PAS_chr1-1_0283_peptide_translation
   334 H2O + 167 ATP + 167 GTP + 6 L-Alanyl-tRNA(Ala) + 4 L-Arginyl-tRNA(Arg) + 2 L-Asparaginyl-tRNA(Asn) + 6 L-Cysteinyl-tRNA(Cys) + 4 L-Glutaminyl-tRNA(Gln) + 4 Glycyl-tRNA(Gly) + 2 L-Histidyl-tRNA(His) + L-Isoleucyl-tRNA(Ile) + 7 L-Leucyl-tRNA(Leu) + 6 L-Lysine-tRNA (Lys) + 3 L-Methionyl-tRNA (Met) + 5 L-Phenylalanyl-tRNA(Phe) + 5 L-Prolyl-tRNA(Pro) + 5 L-Seryl-tRNA(Ser) + 9 L-Threonyl-tRNA(Thr) + 8 L-Valyl-tRNA(Val) + 3 L-Aspartyl-tRNA(Asp) + 3 L-Glutamyl-tRNA(Glu) → 334 H+ + 334 Phosphate + 167 ADP + 167 GDP + 6 tRNA(Ala) + 4 tRNA(Arg) + 2 tRNA(Asn) + 6 tRNA(Cys) + 4 tRNA(Gln) + 4 tRNA(Gly) + 2 tRNA(His) + tRNA(Ile) + 7 tRNA(Leu) + 6 tRNA(Lys) + 3 tRNA(Met) + 5 tRNA(Phe) + 5 tRNA(Pro) + 5 tRNA(Ser) + 9 tRNA(Thr) + 8 tRNA(Val) + 3 tRNA(Asp) + 3 tRNA (Glu) + PAS_chr1-1_0283_peptide  (cytoplasm)

17845. r_PAS_chr1-1_0291_peptide_translation
   1638 H2O + 819 ATP + 819 GTP + 10 L-Tyrosyl-tRNA(Tyr) + 19 L-Alanyl-tRNA(Ala) + 22 L-Arginyl-tRNA(Arg) + 27 L-Asparaginyl-tRNA(Asn) + 4 L-Cysteinyl-tRNA(Cys) + 17 L-Glutaminyl-tRNA(Gln) + 15 Glycyl-tRNA(Gly) + 9 L-Histidyl-tRNA(His) + 25 L-Isoleucyl-tRNA(Ile) + 35 L-Leucyl-tRNA(Leu) + 52 L-Lysine-tRNA (Lys) + 15 L-Methionyl-tRNA (Met) + 5 L-Phenylalanyl-tRNA(Phe) + 19 L-Prolyl-tRNA(Pro) + 27 L-Seryl-tRNA(Ser) + 15 L-Threonyl-tRNA(Thr) + 31 L-Valyl-tRNA(Val) + 23 L-Aspartyl-tRNA(Asp) + 39 L-Glutamyl-tRNA(Glu) → 1638 H+ + 1638 Phosphate + 819 ADP + 819 GDP + 10 tRNA(Tyr) + 19 tRNA(Ala) + 22 tRNA(Arg) + 27 tRNA(Asn) + 4 tRNA(Cys) + 17 tRNA(Gln) + 15 tRNA(Gly) + 9 tRNA(His) + 25 tRNA(Ile) + 35 tRNA(Leu) + 52 tRNA(Lys) + 15 tRNA(Met) + 5 tRNA(Phe) + 19 tRNA(Pro) + 27 tRNA(Ser) + 15 tRNA(Thr) + 31 tRNA(Val) + 23 tRNA(Asp) + 39 tRNA (Glu) + PAS_chr1-1_0291_peptide  (cytoplasm)

17846. r_PAS_chr1-1_0292_peptide_translation
   1918 H2O + 959 ATP + 959 GTP + 13 L-Tyrosyl-tRNA(Tyr) + 34 L-Alanyl-tRNA(Ala) + 28 L-Arginyl-tRNA(Arg) + 14 L-Asparaginyl-tRNA(Asn) + 5 L-Cysteinyl-tRNA(Cys) + 19 L-Glutaminyl-tRNA(Gln) + 23 Glycyl-tRNA(Gly) + 8 L-Histidyl-tRNA(His) + 34 L-Isoleucyl-tRNA(Ile) + 49 L-Leucyl-tRNA(Leu) + 44 L-Lysine-tRNA (Lys) + 13 L-Methionyl-tRNA (Met) + 15 L-Phenylalanyl-tRNA(Phe) + 26 L-Prolyl-tRNA(Pro) + 33 L-Seryl-tRNA(Ser) + 29 L-Threonyl-tRNA(Thr) + 31 L-Valyl-tRNA(Val) + 28 L-Aspartyl-tRNA(Asp) + 33 L-Glutamyl-tRNA(Glu) → 1918 H+ + 1918 Phosphate + 959 ADP + 959 GDP + 13 tRNA(Tyr) + 34 tRNA(Ala) + 28 tRNA(Arg) + 14 tRNA(Asn) + 5 tRNA(Cys) + 19 tRNA(Gln) + 23 tRNA(Gly) + 8 tRNA(His) + 34 tRNA(Ile) + 49 tRNA(Leu) + 44 tRNA(Lys) + 13 tRNA(Met) + 15 tRNA(Phe) + 26 tRNA(Pro) + 33 tRNA(Ser) + 29 tRNA(Thr) + 31 tRNA(Val) + 28 tRNA(Asp) + 33 tRNA (Glu) + PAS_chr1-1_0292_peptide  (cytoplasm)

17847. r_PAS_chr1-1_0302_peptide_translation
   486 H2O + 243 ATP + 243 GTP + 2 L-Tyrosyl-tRNA(Tyr) + 16 L-Alanyl-tRNA(Ala) + 15 L-Arginyl-tRNA(Arg) + 3 L-Asparaginyl-tRNA(Asn) + 7 L-Glutaminyl-tRNA(Gln) + 2 Glycyl-tRNA(Gly) + 2 L-Histidyl-tRNA(His) + 5 L-Isoleucyl-tRNA(Ile) + 13 L-Leucyl-tRNA(Leu) + 17 L-Lysine-tRNA (Lys) + 2 L-Methionyl-tRNA (Met) + L-Phenylalanyl-tRNA(Phe) + 3 L-Prolyl-tRNA(Pro) + 4 L-Seryl-tRNA(Ser) + 5 L-Threonyl-tRNA(Thr) + 9 L-Valyl-tRNA(Val) + 2 L-Aspartyl-tRNA(Asp) + 13 L-Glutamyl-tRNA(Glu) → 486 H+ + 486 Phosphate + 243 ADP + 243 GDP + 2 tRNA(Tyr) + 16 tRNA(Ala) + 15 tRNA(Arg) + 3 tRNA(Asn) + 7 tRNA(Gln) + 2 tRNA(Gly) + 2 tRNA(His) + 5 tRNA(Ile) + 13 tRNA(Leu) + 17 tRNA(Lys) + 2 tRNA(Met) + tRNA(Phe) + 3 tRNA(Pro) + 4 tRNA(Ser) + 5 tRNA(Thr) + 9 tRNA(Val) + 2 tRNA(Asp) + 13 tRNA (Glu) + PAS_chr1-1_0302_peptide  (cytoplasm)

17848. r_PAS_chr1-1_0331_peptide_translation
   1262 H2O + 631 ATP + 631 GTP + 7 L-Tyrosyl-tRNA(Tyr) + 15 L-Alanyl-tRNA(Ala) + 23 L-Arginyl-tRNA(Arg) + 15 L-Asparaginyl-tRNA(Asn) + 4 L-Cysteinyl-tRNA(Cys) + 14 L-Glutaminyl-tRNA(Gln) + 15 Glycyl-tRNA(Gly) + 6 L-Histidyl-tRNA(His) + 14 L-Isoleucyl-tRNA(Ile) + 27 L-Leucyl-tRNA(Leu) + 42 L-Lysine-tRNA (Lys) + 7 L-Methionyl-tRNA (Met) + 11 L-Phenylalanyl-tRNA(Phe) + 18 L-Prolyl-tRNA(Pro) + 11 L-Seryl-tRNA(Ser) + 12 L-Threonyl-tRNA(Thr) + 4 L-Tryptophanyl-tRNA(Trp) + 23 L-Valyl-tRNA(Val) + 21 L-Aspartyl-tRNA(Asp) + 26 L-Glutamyl-tRNA(Glu) → 1262 H+ + 1262 Phosphate + 631 ADP + 631 GDP + 7 tRNA(Tyr) + 15 tRNA(Ala) + 23 tRNA(Arg) + 15 tRNA(Asn) + 4 tRNA(Cys) + 14 tRNA(Gln) + 15 tRNA(Gly) + 6 tRNA(His) + 14 tRNA(Ile) + 27 tRNA(Leu) + 42 tRNA(Lys) + 7 tRNA(Met) + 11 tRNA(Phe) + 18 tRNA(Pro) + 11 tRNA(Ser) + 12 tRNA(Thr) + 4 tRNA(Trp) + 23 tRNA(Val) + 21 tRNA(Asp) + 26 tRNA (Glu) + PAS_chr1-1_0331_peptide  (cytoplasm)

17849. r_PAS_chr1-1_0335_peptide_translation
   1002 H2O + 501 ATP + 501 GTP + 4 L-Tyrosyl-tRNA(Tyr) + 16 L-Alanyl-tRNA(Ala) + 14 L-Arginyl-tRNA(Arg) + 6 L-Asparaginyl-tRNA(Asn) + 6 L-Cysteinyl-tRNA(Cys) + 9 L-Glutaminyl-tRNA(Gln) + 8 Glycyl-tRNA(Gly) + 7 L-Histidyl-tRNA(His) + 16 L-Isoleucyl-tRNA(Ile) + 26 L-Leucyl-tRNA(Leu) + 21 L-Lysine-tRNA (Lys) + 6 L-Methionyl-tRNA (Met) + 7 L-Phenylalanyl-tRNA(Phe) + 10 L-Prolyl-tRNA(Pro) + 24 L-Seryl-tRNA(Ser) + 16 L-Threonyl-tRNA(Thr) + L-Tryptophanyl-tRNA(Trp) + 21 L-Valyl-tRNA(Val) + 17 L-Aspartyl-tRNA(Asp) + 15 L-Glutamyl-tRNA(Glu) → 1002 H+ + 1002 Phosphate + 501 ADP + 501 GDP + 4 tRNA(Tyr) + 16 tRNA(Ala) + 14 tRNA(Arg) + 6 tRNA(Asn) + 6 tRNA(Cys) + 9 tRNA(Gln) + 8 tRNA(Gly) + 7 tRNA(His) + 16 tRNA(Ile) + 26 tRNA(Leu) + 21 tRNA(Lys) + 6 tRNA(Met) + 7 tRNA(Phe) + 10 tRNA(Pro) + 24 tRNA(Ser) + 16 tRNA(Thr) + tRNA(Trp) + 21 tRNA(Val) + 17 tRNA(Asp) + 15 tRNA (Glu) + PAS_chr1-1_0335_peptide  (cytoplasm)

17850. r_PAS_chr1-1_0337_peptide_translation
   342 H2O + 171 ATP + 171 GTP + 3 L-Tyrosyl-tRNA(Tyr) + 4 L-Alanyl-tRNA(Ala) + 11 L-Arginyl-tRNA(Arg) + 6 L-Asparaginyl-tRNA(Asn) + 4 L-Cysteinyl-tRNA(Cys) + 2 L-Glutaminyl-tRNA(Gln) + 8 Glycyl-tRNA(Gly) + 3 L-Histidyl-tRNA(His) + L-Isoleucyl-tRNA(Ile) + 3 L-Leucyl-tRNA(Leu) + 11 L-Lysine-tRNA (Lys) + 5 L-Methionyl-tRNA (Met) + 3 L-Phenylalanyl-tRNA(Phe) + 2 L-Prolyl-tRNA(Pro) + 9 L-Seryl-tRNA(Ser) + 8 L-Threonyl-tRNA(Thr) + L-Tryptophanyl-tRNA(Trp) + L-Glutamyl-tRNA(Glu) → 342 H+ + 342 Phosphate + 171 ADP + 171 GDP + 3 tRNA(Tyr) + 4 tRNA(Ala) + 11 tRNA(Arg) + 6 tRNA(Asn) + 4 tRNA(Cys) + 2 tRNA(Gln) + 8 tRNA(Gly) + 3 tRNA(His) + tRNA(Ile) + 3 tRNA(Leu) + 11 tRNA(Lys) + 5 tRNA(Met) + 3 tRNA(Phe) + 2 tRNA(Pro) + 9 tRNA(Ser) + 8 tRNA(Thr) + tRNA(Trp) + tRNA (Glu) + PAS_chr1-1_0337_peptide  (cytoplasm)

17851. r_PAS_chr1-1_0345_peptide_translation
   1194 H2O + 597 ATP + 597 GTP + 18 L-Tyrosyl-tRNA(Tyr) + 28 L-Alanyl-tRNA(Ala) + 21 L-Arginyl-tRNA(Arg) + 4 L-Asparaginyl-tRNA(Asn) + L-Cysteinyl-tRNA(Cys) + 12 L-Glutaminyl-tRNA(Gln) + 20 Glycyl-tRNA(Gly) + 8 L-Histidyl-tRNA(His) + 15 L-Isoleucyl-tRNA(Ile) + 23 L-Leucyl-tRNA(Leu) + 27 L-Lysine-tRNA (Lys) + 3 L-Methionyl-tRNA (Met) + 14 L-Phenylalanyl-tRNA(Phe) + 11 L-Prolyl-tRNA(Pro) + 12 L-Seryl-tRNA(Ser) + 18 L-Threonyl-tRNA(Thr) + 2 L-Tryptophanyl-tRNA(Trp) + 15 L-Valyl-tRNA(Val) + 17 L-Aspartyl-tRNA(Asp) + 29 L-Glutamyl-tRNA(Glu) → 1194 H+ + 1194 Phosphate + 597 ADP + 597 GDP + 18 tRNA(Tyr) + 28 tRNA(Ala) + 21 tRNA(Arg) + 4 tRNA(Asn) + tRNA(Cys) + 12 tRNA(Gln) + 20 tRNA(Gly) + 8 tRNA(His) + 15 tRNA(Ile) + 23 tRNA(Leu) + 27 tRNA(Lys) + 3 tRNA(Met) + 14 tRNA(Phe) + 11 tRNA(Pro) + 12 tRNA(Ser) + 18 tRNA(Thr) + 2 tRNA(Trp) + 15 tRNA(Val) + 17 tRNA(Asp) + 29 tRNA (Glu) + PAS_chr1-1_0345_peptide  (cytoplasm)

17852. r_PAS_chr1-1_0349_peptide_translation
   1230 H2O + 615 ATP + 615 GTP + 8 L-Tyrosyl-tRNA(Tyr) + 16 L-Alanyl-tRNA(Ala) + 13 L-Arginyl-tRNA(Arg) + 9 L-Asparaginyl-tRNA(Asn) + 5 L-Cysteinyl-tRNA(Cys) + 14 L-Glutaminyl-tRNA(Gln) + 12 Glycyl-tRNA(Gly) + 10 L-Histidyl-tRNA(His) + 22 L-Isoleucyl-tRNA(Ile) + 32 L-Leucyl-tRNA(Leu) + 36 L-Lysine-tRNA (Lys) + 7 L-Methionyl-tRNA (Met) + 17 L-Phenylalanyl-tRNA(Phe) + 12 L-Prolyl-tRNA(Pro) + 26 L-Seryl-tRNA(Ser) + 15 L-Threonyl-tRNA(Thr) + L-Tryptophanyl-tRNA(Trp) + 16 L-Valyl-tRNA(Val) + 17 L-Aspartyl-tRNA(Asp) + 19 L-Glutamyl-tRNA(Glu) → 1230 H+ + 1230 Phosphate + 615 ADP + 615 GDP + 8 tRNA(Tyr) + 16 tRNA(Ala) + 13 tRNA(Arg) + 9 tRNA(Asn) + 5 tRNA(Cys) + 14 tRNA(Gln) + 12 tRNA(Gly) + 10 tRNA(His) + 22 tRNA(Ile) + 32 tRNA(Leu) + 36 tRNA(Lys) + 7 tRNA(Met) + 17 tRNA(Phe) + 12 tRNA(Pro) + 26 tRNA(Ser) + 15 tRNA(Thr) + tRNA(Trp) + 16 tRNA(Val) + 17 tRNA(Asp) + 19 tRNA (Glu) + PAS_chr1-1_0349_peptide  (cytoplasm)

17853. r_PAS_chr1-1_0363_peptide_translation
   6674 H2O + 3337 ATP + 3337 GTP + 52 L-Tyrosyl-tRNA(Tyr) + 81 L-Alanyl-tRNA(Ala) + 75 L-Arginyl-tRNA(Arg) + 94 L-Asparaginyl-tRNA(Asn) + 20 L-Cysteinyl-tRNA(Cys) + 70 L-Glutaminyl-tRNA(Gln) + 81 Glycyl-tRNA(Gly) + 28 L-Histidyl-tRNA(His) + 103 L-Isoleucyl-tRNA(Ile) + 204 L-Leucyl-tRNA(Leu) + 87 L-Lysine-tRNA (Lys) + 29 L-Methionyl-tRNA (Met) + 74 L-Phenylalanyl-tRNA(Phe) + 59 L-Prolyl-tRNA(Pro) + 190 L-Seryl-tRNA(Ser) + 92 L-Threonyl-tRNA(Thr) + 10 L-Tryptophanyl-tRNA(Trp) + 87 L-Valyl-tRNA(Val) + 121 L-Aspartyl-tRNA(Asp) + 111 L-Glutamyl-tRNA(Glu) → 6674 H+ + 6674 Phosphate + 3337 ADP + 3337 GDP + 52 tRNA(Tyr) + 81 tRNA(Ala) + 75 tRNA(Arg) + 94 tRNA(Asn) + 20 tRNA(Cys) + 70 tRNA(Gln) + 81 tRNA(Gly) + 28 tRNA(His) + 103 tRNA(Ile) + 204 tRNA(Leu) + 87 tRNA(Lys) + 29 tRNA(Met) + 74 tRNA(Phe) + 59 tRNA(Pro) + 190 tRNA(Ser) + 92 tRNA(Thr) + 10 tRNA(Trp) + 87 tRNA(Val) + 121 tRNA(Asp) + 111 tRNA (Glu) + PAS_chr1-1_0363_peptide  (cytoplasm)

17854. r_PAS_chr1-1_0364_peptide_translation
   950 H2O + 475 ATP + 475 GTP + 10 L-Tyrosyl-tRNA(Tyr) + 9 L-Alanyl-tRNA(Ala) + 12 L-Arginyl-tRNA(Arg) + 9 L-Asparaginyl-tRNA(Asn) + 3 L-Cysteinyl-tRNA(Cys) + 9 L-Glutaminyl-tRNA(Gln) + 13 Glycyl-tRNA(Gly) + 2 L-Histidyl-tRNA(His) + 16 L-Isoleucyl-tRNA(Ile) + 19 L-Leucyl-tRNA(Leu) + 26 L-Lysine-tRNA (Lys) + 4 L-Methionyl-tRNA (Met) + 9 L-Phenylalanyl-tRNA(Phe) + 9 L-Prolyl-tRNA(Pro) + 15 L-Seryl-tRNA(Ser) + 14 L-Threonyl-tRNA(Thr) + 2 L-Tryptophanyl-tRNA(Trp) + 21 L-Valyl-tRNA(Val) + 16 L-Aspartyl-tRNA(Asp) + 19 L-Glutamyl-tRNA(Glu) → 950 H+ + 950 Phosphate + 475 ADP + 475 GDP + 10 tRNA(Tyr) + 9 tRNA(Ala) + 12 tRNA(Arg) + 9 tRNA(Asn) + 3 tRNA(Cys) + 9 tRNA(Gln) + 13 tRNA(Gly) + 2 tRNA(His) + 16 tRNA(Ile) + 19 tRNA(Leu) + 26 tRNA(Lys) + 4 tRNA(Met) + 9 tRNA(Phe) + 9 tRNA(Pro) + 15 tRNA(Ser) + 14 tRNA(Thr) + 2 tRNA(Trp) + 21 tRNA(Val) + 16 tRNA(Asp) + 19 tRNA (Glu) + PAS_chr1-1_0364_peptide  (cytoplasm)

17855. r_PAS_chr1-1_0377_peptide_translation
   2098 H2O + 1049 ATP + 1049 GTP + 14 L-Tyrosyl-tRNA(Tyr) + 20 L-Alanyl-tRNA(Ala) + 23 L-Arginyl-tRNA(Arg) + 28 L-Asparaginyl-tRNA(Asn) + 10 L-Cysteinyl-tRNA(Cys) + 20 L-Glutaminyl-tRNA(Gln) + 17 Glycyl-tRNA(Gly) + 17 L-Histidyl-tRNA(His) + 33 L-Isoleucyl-tRNA(Ile) + 44 L-Leucyl-tRNA(Leu) + 50 L-Lysine-tRNA (Lys) + 14 L-Methionyl-tRNA (Met) + 19 L-Phenylalanyl-tRNA(Phe) + 29 L-Prolyl-tRNA(Pro) + 51 L-Seryl-tRNA(Ser) + 34 L-Threonyl-tRNA(Thr) + 2 L-Tryptophanyl-tRNA(Trp) + 29 L-Valyl-tRNA(Val) + 38 L-Aspartyl-tRNA(Asp) + 32 L-Glutamyl-tRNA(Glu) → 2098 H+ + 2098 Phosphate + 1049 ADP + 1049 GDP + 14 tRNA(Tyr) + 20 tRNA(Ala) + 23 tRNA(Arg) + 28 tRNA(Asn) + 10 tRNA(Cys) + 20 tRNA(Gln) + 17 tRNA(Gly) + 17 tRNA(His) + 33 tRNA(Ile) + 44 tRNA(Leu) + 50 tRNA(Lys) + 14 tRNA(Met) + 19 tRNA(Phe) + 29 tRNA(Pro) + 51 tRNA(Ser) + 34 tRNA(Thr) + 2 tRNA(Trp) + 29 tRNA(Val) + 38 tRNA(Asp) + 32 tRNA (Glu) + PAS_chr1-1_0377_peptide  (cytoplasm)

17856. r_PAS_chr1-1_0382_peptide_translation
   770 H2O + 385 ATP + 385 GTP + 7 L-Tyrosyl-tRNA(Tyr) + 8 L-Alanyl-tRNA(Ala) + 12 L-Arginyl-tRNA(Arg) + 12 L-Asparaginyl-tRNA(Asn) + 2 L-Cysteinyl-tRNA(Cys) + 6 L-Glutaminyl-tRNA(Gln) + 12 Glycyl-tRNA(Gly) + 5 L-Histidyl-tRNA(His) + 17 L-Isoleucyl-tRNA(Ile) + 12 L-Leucyl-tRNA(Leu) + 18 L-Lysine-tRNA (Lys) + 4 L-Methionyl-tRNA (Met) + 6 L-Phenylalanyl-tRNA(Phe) + 3 L-Prolyl-tRNA(Pro) + 12 L-Seryl-tRNA(Ser) + 9 L-Threonyl-tRNA(Thr) + 23 L-Valyl-tRNA(Val) + 9 L-Aspartyl-tRNA(Asp) + 15 L-Glutamyl-tRNA(Glu) → 770 H+ + 770 Phosphate + 385 ADP + 385 GDP + 7 tRNA(Tyr) + 8 tRNA(Ala) + 12 tRNA(Arg) + 12 tRNA(Asn) + 2 tRNA(Cys) + 6 tRNA(Gln) + 12 tRNA(Gly) + 5 tRNA(His) + 17 tRNA(Ile) + 12 tRNA(Leu) + 18 tRNA(Lys) + 4 tRNA(Met) + 6 tRNA(Phe) + 3 tRNA(Pro) + 12 tRNA(Ser) + 9 tRNA(Thr) + 23 tRNA(Val) + 9 tRNA(Asp) + 15 tRNA (Glu) + PAS_chr1-1_0382_peptide  (cytoplasm)

17857. r_PAS_chr1-1_0414_peptide_translation
   854 H2O + 427 ATP + 427 GTP + 2 L-Tyrosyl-tRNA(Tyr) + 15 L-Alanyl-tRNA(Ala) + 20 L-Arginyl-tRNA(Arg) + 11 L-Asparaginyl-tRNA(Asn) + 10 L-Glutaminyl-tRNA(Gln) + 4 Glycyl-tRNA(Gly) + 4 L-Histidyl-tRNA(His) + 10 L-Isoleucyl-tRNA(Ile) + 16 L-Leucyl-tRNA(Leu) + 42 L-Lysine-tRNA (Lys) + 2 L-Methionyl-tRNA (Met) + 4 L-Phenylalanyl-tRNA(Phe) + 8 L-Prolyl-tRNA(Pro) + 13 L-Seryl-tRNA(Ser) + 8 L-Threonyl-tRNA(Thr) + 14 L-Valyl-tRNA(Val) + 10 L-Aspartyl-tRNA(Asp) + 20 L-Glutamyl-tRNA(Glu) → 854 H+ + 854 Phosphate + 427 ADP + 427 GDP + 2 tRNA(Tyr) + 15 tRNA(Ala) + 20 tRNA(Arg) + 11 tRNA(Asn) + 10 tRNA(Gln) + 4 tRNA(Gly) + 4 tRNA(His) + 10 tRNA(Ile) + 16 tRNA(Leu) + 42 tRNA(Lys) + 2 tRNA(Met) + 4 tRNA(Phe) + 8 tRNA(Pro) + 13 tRNA(Ser) + 8 tRNA(Thr) + 14 tRNA(Val) + 10 tRNA(Asp) + 20 tRNA (Glu) + PAS_chr1-1_0414_peptide  (cytoplasm)

17858. r_PAS_chr1-1_0439_peptide_translation
   806 H2O + 403 ATP + 403 GTP + 6 L-Tyrosyl-tRNA(Tyr) + 17 L-Alanyl-tRNA(Ala) + 22 L-Arginyl-tRNA(Arg) + 5 L-Asparaginyl-tRNA(Asn) + 2 L-Cysteinyl-tRNA(Cys) + 8 L-Glutaminyl-tRNA(Gln) + 18 Glycyl-tRNA(Gly) + 5 L-Histidyl-tRNA(His) + 8 L-Isoleucyl-tRNA(Ile) + 15 L-Leucyl-tRNA(Leu) + 18 L-Lysine-tRNA (Lys) + 2 L-Methionyl-tRNA (Met) + 7 L-Phenylalanyl-tRNA(Phe) + 5 L-Prolyl-tRNA(Pro) + 20 L-Seryl-tRNA(Ser) + 12 L-Threonyl-tRNA(Thr) + 2 L-Tryptophanyl-tRNA(Trp) + 8 L-Valyl-tRNA(Val) + 5 L-Aspartyl-tRNA(Asp) + 16 L-Glutamyl-tRNA(Glu) → 806 H+ + 806 Phosphate + 403 ADP + 403 GDP + 6 tRNA(Tyr) + 17 tRNA(Ala) + 22 tRNA(Arg) + 5 tRNA(Asn) + 2 tRNA(Cys) + 8 tRNA(Gln) + 18 tRNA(Gly) + 5 tRNA(His) + 8 tRNA(Ile) + 15 tRNA(Leu) + 18 tRNA(Lys) + 2 tRNA(Met) + 7 tRNA(Phe) + 5 tRNA(Pro) + 20 tRNA(Ser) + 12 tRNA(Thr) + 2 tRNA(Trp) + 8 tRNA(Val) + 5 tRNA(Asp) + 16 tRNA (Glu) + PAS_chr1-1_0439_peptide  (cytoplasm)

17859. r_PAS_chr1-1_0443_peptide_translation
   10230 H2O + 5115 ATP + 5115 GTP + 93 L-Tyrosyl-tRNA(Tyr) + 142 L-Alanyl-tRNA(Ala) + 121 L-Arginyl-tRNA(Arg) + 119 L-Asparaginyl-tRNA(Asn) + 41 L-Cysteinyl-tRNA(Cys) + 118 L-Glutaminyl-tRNA(Gln) + 65 Glycyl-tRNA(Gly) + 66 L-Histidyl-tRNA(His) + 171 L-Isoleucyl-tRNA(Ile) + 356 L-Leucyl-tRNA(Leu) + 165 L-Lysine-tRNA (Lys) + 52 L-Methionyl-tRNA (Met) + 125 L-Phenylalanyl-tRNA(Phe) + 71 L-Prolyl-tRNA(Pro) + 222 L-Seryl-tRNA(Ser) + 123 L-Threonyl-tRNA(Thr) + 20 L-Tryptophanyl-tRNA(Trp) + 163 L-Valyl-tRNA(Val) + 134 L-Aspartyl-tRNA(Asp) + 190 L-Glutamyl-tRNA(Glu) → 10230 H+ + 10230 Phosphate + 5115 ADP + 5115 GDP + 93 tRNA(Tyr) + 142 tRNA(Ala) + 121 tRNA(Arg) + 119 tRNA(Asn) + 41 tRNA(Cys) + 118 tRNA(Gln) + 65 tRNA(Gly) + 66 tRNA(His) + 171 tRNA(Ile) + 356 tRNA(Leu) + 165 tRNA(Lys) + 52 tRNA(Met) + 125 tRNA(Phe) + 71 tRNA(Pro) + 222 tRNA(Ser) + 123 tRNA(Thr) + 20 tRNA(Trp) + 163 tRNA(Val) + 134 tRNA(Asp) + 190 tRNA (Glu) + PAS_chr1-1_0443_peptide  (cytoplasm)

17860. r_PAS_chr1-1_0446_peptide_translation
   1578 H2O + 789 ATP + 789 GTP + 11 L-Tyrosyl-tRNA(Tyr) + 19 L-Alanyl-tRNA(Ala) + 13 L-Arginyl-tRNA(Arg) + 15 L-Asparaginyl-tRNA(Asn) + 6 L-Cysteinyl-tRNA(Cys) + 10 L-Glutaminyl-tRNA(Gln) + 19 Glycyl-tRNA(Gly) + 12 L-Histidyl-tRNA(His) + 26 L-Isoleucyl-tRNA(Ile) + 36 L-Leucyl-tRNA(Leu) + 34 L-Lysine-tRNA (Lys) + 6 L-Methionyl-tRNA (Met) + 16 L-Phenylalanyl-tRNA(Phe) + 8 L-Prolyl-tRNA(Pro) + 45 L-Seryl-tRNA(Ser) + 27 L-Threonyl-tRNA(Thr) + 6 L-Tryptophanyl-tRNA(Trp) + 33 L-Valyl-tRNA(Val) + 26 L-Aspartyl-tRNA(Asp) + 26 L-Glutamyl-tRNA(Glu) → 1578 H+ + 1578 Phosphate + 789 ADP + 789 GDP + 11 tRNA(Tyr) + 19 tRNA(Ala) + 13 tRNA(Arg) + 15 tRNA(Asn) + 6 tRNA(Cys) + 10 tRNA(Gln) + 19 tRNA(Gly) + 12 tRNA(His) + 26 tRNA(Ile) + 36 tRNA(Leu) + 34 tRNA(Lys) + 6 tRNA(Met) + 16 tRNA(Phe) + 8 tRNA(Pro) + 45 tRNA(Ser) + 27 tRNA(Thr) + 6 tRNA(Trp) + 33 tRNA(Val) + 26 tRNA(Asp) + 26 tRNA (Glu) + PAS_chr1-1_0446_peptide  (cytoplasm)

17861. r_PAS_chr1-3_0034_peptide_translation
   1362 H2O + 681 ATP + 681 GTP + 6 L-Tyrosyl-tRNA(Tyr) + 36 L-Alanyl-tRNA(Ala) + 26 L-Arginyl-tRNA(Arg) + 17 L-Asparaginyl-tRNA(Asn) + 2 L-Cysteinyl-tRNA(Cys) + 11 L-Glutaminyl-tRNA(Gln) + 26 Glycyl-tRNA(Gly) + 8 L-Histidyl-tRNA(His) + 22 L-Isoleucyl-tRNA(Ile) + 27 L-Leucyl-tRNA(Leu) + 28 L-Lysine-tRNA (Lys) + 5 L-Methionyl-tRNA (Met) + 8 L-Phenylalanyl-tRNA(Phe) + 16 L-Prolyl-tRNA(Pro) + 26 L-Seryl-tRNA(Ser) + 20 L-Threonyl-tRNA(Thr) + 4 L-Tryptophanyl-tRNA(Trp) + 29 L-Valyl-tRNA(Val) + 8 L-Aspartyl-tRNA(Asp) + 15 L-Glutamyl-tRNA(Glu) → 1362 H+ + 1362 Phosphate + 681 ADP + 681 GDP + 6 tRNA(Tyr) + 36 tRNA(Ala) + 26 tRNA(Arg) + 17 tRNA(Asn) + 2 tRNA(Cys) + 11 tRNA(Gln) + 26 tRNA(Gly) + 8 tRNA(His) + 22 tRNA(Ile) + 27 tRNA(Leu) + 28 tRNA(Lys) + 5 tRNA(Met) + 8 tRNA(Phe) + 16 tRNA(Pro) + 26 tRNA(Ser) + 20 tRNA(Thr) + 4 tRNA(Trp) + 29 tRNA(Val) + 8 tRNA(Asp) + 15 tRNA (Glu) + PAS_chr1-3_0034_peptide  (cytoplasm)